Cardiolipin Biosynthesis CL(14:1(9Z)/14:1(9Z)/16:1(11Z)/22:0) (PW010615)

Organism: Saccharomyces cerevisiae S288C
Source: YMDB

Reactions of these enzymes among the pathway's metabolites
1. PA(14:1(9Z)/14:1(9Z)) + Hydrogen Ion + Cytidine triphosphate => Pyrophosphate + CDP-DG(14:1(9Z)/14:1(9Z)); enzyme: Phosphatidate cytidylyltransferase (CDS1), Phosphatidate cytidylyltransferase, mitochondrial (TAM41)
2. CDP-DG(14:1(9Z)/14:1(9Z)) + Glycerol 3-phosphate => PGP(16:0/16:0) + Hydrogen Ion + Cytidine monophosphate; enzyme: CDP-diacylglycerol--glycerol-3-phosphate 3-phosphatidyltransferase (PGS1)
3. PGP(16:0/16:0) + water => phosphate + PG(16:0/16:0); enzyme: Phosphatidylglycerophosphatase GEP4, mitochondrial (GEP4)
4. PG(16:0/16:0) + CDP-DG(16:1(11Z)/22:0) => Cytidine monophosphate + Hydrogen Ion + CL(14:1(9Z)/14:1(9Z)/16:1(11Z)/22:0); enzyme: Cardiolipin synthase (CRD1)
5. CL(14:1(9Z)/14:1(9Z)/16:1(11Z)/22:0) => 1-MLCL(0:0/16:0/16:0/16:0); enzyme: Cld1p (N1P9W4)
6. 2-MLCL(16:0/16:0/16:0/0:0) => CL(14:1(9Z)/14:1(9Z)/16:1(11Z)/22:0); enzyme: Taz1p (N1NWI7)

Proteins
Probable 1-acyl-sn-glycerol-3-phosphate acyltransferase (SLC1, YDL052C, P33333); Glycerol-3-phosphate O-acyltransferase 1 (GPT1, YBL011W, P32784); Glycerol-3-phosphate O-acyltransferase 2 (GPT2, YKR067W, P36148); Lysophospholipid acyltransferase (ALE1, YOR175C, Q08548); CDP-diacylglycerol--glycerol-3-phosphate 3-phosphatidyltransferase (PGS1, YCL004W, P25578); Phosphatidate cytidylyltransferase (CDS1, YBR029C, P38221); Cardiolipin synthase (CRD1, YDL142C, Q07560); Lipase 5 (TGL5, YOR081C, Q12043); Lipase 4 (TGL4, YKR089C, P36165); Phosphatidylglycerophosphatase GEP4, mitochondrial (GEP4, YHR100C, P38812); Taz1p (N1NWI7); Cld1p (N1P9W4); Mitochondrial distribution and morphology protein 35 (MDM35, YKL053C-A, O60200); Mitochondrial distribution and morphology protein 10 (MDM10, YAL010C, P18409); Maintenance of mitochondrial morphology protein 1 (MMM1, YLL006W, P41800); Mitochondrial distribution and morphology protein 34 (MDM34, YGL219C, P53083); Phosphatidate cytidylyltransferase, mitochondrial (TAM41, YGR046W, P53230); Protein UPS1, mitochondrial (UPS1, YLR193C, Q05776); Lysophosphatidic acid:oleoyl-CoA acyltransferase 1 (LOA1, YPR139C, Q06508); Mitochondrial distribution and morphology protein 12 (MDM12, YOL009C, Q92328)

Metabolites
Coenzyme A; Glycerol 3-phosphate; Pyrophosphate; LPA(16:0/0:0); Cytidine triphosphate; Palmityl-CoA; Dihydroxyacetone phosphate; Cytidine monophosphate; NADPH; NADP; hexadec-2-enoyl-CoA; palmitoyl-CoA; hydron; water; phosphate; PA(16:0/16:1(9Z)); CL(14:1(9Z)/14:1(9Z)/16:1(11Z)/22:0); 1-MLCL(0:0/16:0/16:0/16:0); 2-MLCL(16:0/16:0/16:0/0:0); CDP-DG(14:1(9Z)/14:1(9Z)); CDP-DG(16:1(11Z)/22:0); PA(14:1(9Z)/14:1(9Z)); PGP(16:0/16:0); PG(16:0/16:0); Glycerone phosphate